Model Exported from COBRA Toolbox (duartetorreserick/Genome-scale_metabolic_reconstruction): NADH repair
Organism: an organism or community that the file does not name
4 reactions and 2 genes.
The model file names no subsystems; reactions are grouped by the subsystem or pathway that their identifiers have in BiGG, VMH, KEGG or MetaCyc, so a group may be only a fragment of its pathway.

- H2O + NADH => (S)-NADHX in the cytosol. RXN-12753, no gene assigned.
- ATP + (S)-NADHX => H+ + ADP + phosphate + NADH in the cytosol. 4.2.1.93-RXN, encoded by G_PHVUL.003G091700 [PHVUL.003G091700].
- H2O + NADH => (R)-NADHX in the cytosol. RXN-12754, no gene assigned.
- (R)-NADHX => (S)-NADHX in the cytosol. (6R)-6beta-hydroxy-1,4,5,6-tetrahydronicotinamide-adenine-dinucleotide 6-epimerase (EC 5.1.99.6), encoded by G_PHVUL.009G037700 [PHVUL.009G037700].